Path2Models BMID000000141393: Glycerophospholipid metabolism
Organism: Acidobacterium capsulatum (strain ATCC 51196 / DSM 11244 / JCM 7670)
17 reactions and 27 genes.
The model assigns no subsystems; reactions are grouped by the KEGG pathway of their KEGG reaction, so a group may be only a fragment of its pathway. Arrows are two-way because the pipeline did not curate directions.

reaction | equation | compartment | EC | gene rule | PMID
CDP-diacylglycerol:L-serine 3-phosphatidyltransferase | H(+) + CMP + 3-sn-phosphatidyl-L-serine ⇌ a CDP-diacylglycerol + L-serine | intracellular | 2.7.8.8 | ACP_1017 or MetaCyc_GKF4_995_MONOMER | -
CTP:phosphatidate cytidyltransferase | H(+) + diphosphate(3-) + a CDP-diacylglycerol ⇌ H(+) + a 1,2-diacylglycerol-3-phosphate + CTP(3-) | intracellular | 2.7.7.41 | ACP_1613 or MetaCyc_GKF4_1580_MONOMER | -
acyl-CoA:1-acyl-sn-glycerol-3-phosphate 2-O-acyltransferase | a 1,2-diacylglycerol-3-phosphate + CoA ⇌ 1-acyl-sn-glycerol 3-phosphate + acyl-CoA | intracellular | 2.3.1.51 | ACP_2170 or ACP_3364 or ACP_3392 or MetaCyc_GKF4_3311_MONOMER or MetaCyc_GKF4_3338_MONOMER | -
acyl-CoA:sn-glycerol-3-phosphate 1-O-acyltransferase | CoA + 1-acyl-sn-glycerol 3-phosphate ⇌ acyl-CoA + sn-glycerol 3-phosphate(2-) | intracellular | 2.3.1.15 | ACP_1925 or ACP_3410 or MetaCyc_GKF4_1885_MONOMER | -
Phosphatidylglycerol cholinephosphohydrolase | H2O + sn-glycerol 3-phosphate(2-) ⇌ H(+) + 1,2-diacyl-sn-glycerol + sn-glycerol 3-phosphate(2-) | intracellular | 3.1.4.3 | ACP_2718 or ACP_2725 | -
Phosphatidylcholine cholinephosphohydrolase | H(+) + choline phosphate + 1,2-diacyl-sn-glycerol ⇌ a 1,2-diacyl-sn-glycero-3-phosphocholine + H2O | intracellular | 3.1.4.3 | ACP_2718 or ACP_2725 or MetaCyc_GKF4_2667_MONOMER | -
Phosphatidylcholine 1-acylhydrolase | H(+) + 2-acylglycerophosphocholine + fatty acid anion ⇌ H(+) + a 1,2-diacyl-sn-glycero-3-phosphocholine + H2O | intracellular | 3.1.1.32 | - | -
Phosphatidylcholine 2-acylhydrolase | H(+) + fatty acid anion + 1-acylglycerophosphocholine ⇌ H(+) + a 1,2-diacyl-sn-glycero-3-phosphocholine + H2O | intracellular | 3.1.1.4 | - | -
Phosphatidylcholine phosphatidohydrolase | H(+) + a 1,2-diacylglycerol-3-phosphate + choline ⇌ a 1,2-diacyl-sn-glycero-3-phosphocholine + H2O | intracellular | 3.1.4.4 | - | -
Phosphatidylethanolamine ethanolaminephosphohydrolase | H2O + sn-glycero-3-phosphoethanolamine zwitterion ⇌ phosphoethanolamine + 1,2-diacyl-sn-glycerol | intracellular | 3.1.4.3 | ACP_2718 or ACP_2725 | -
sn-Glycerol-3-phosphate:NAD+ 2-oxidoreductase | H(+) + NADH(2-) + glycerone phosphate ⇌ sn-glycerol 3-phosphate(2-) + NAD(+) | intracellular | 1.1.1.261, 1.1.1.8, 1.1.1.94 | ACP_3411 or MetaCyc_GKF4_3358_MONOMER | -
sn-Glycerol-3-phosphate:NADP+ 2-oxidoreductase | H(+) + NADPH + glycerone phosphate ⇌ NADP(+) + sn-glycerol 3-phosphate(2-) | intracellular | 1.1.1.261, 1.1.1.94 | ACP_3411 or MetaCyc_GKF4_3358_MONOMER | -
sn-Glycerol-3-phosphate:(acceptor) 2-oxidoreductase | H(+) + sn-glycerol 3-phosphate(2-) + FAD ⇌ H(+) + FADH2 + glycerone phosphate | intracellular | 1.1.5.3, 1.1.99.5 | ACP_0838 | -
Phosphatidylglycerophosphate phosphohydrolase | H2O + 3-(3-sn-phosphatidyl)-sn-glycerol 1-phosphate ⇌ sn-glycerol 3-phosphate(2-) + phosphate | intracellular | 3.1.3.27 | ACP_3407 or MetaCyc_GKF4_3354_MONOMER | -
CDP-diacylglycerol:sn-glycerol-3-phosphate 3-phosphatidyltransferase | H(+) + CMP + 3-(3-sn-phosphatidyl)-sn-glycerol 1-phosphate ⇌ a CDP-diacylglycerol + sn-glycerol 3-phosphate(2-) | intracellular | 2.7.8.5 | ACP_2224 or ACP_2541 or ACP_2887 or MetaCyc_GKF4_2489_MONOMER or MetaCyc_GKF4_2833_MONOMER | -
L-1-phosphatidylethanolamine:L-serine phosphatidyltransferase | ethanolamine + 3-sn-phosphatidyl-L-serine ⇌ sn-glycero-3-phosphoethanolamine zwitterion + L-serine | intracellular | 2.7.8.29 | ACP_1018 | -
Phsophatidyl-L-serine carboxy-lyase | H(+) + 3-sn-phosphatidyl-L-serine ⇌ CO(2) + sn-glycero-3-phosphoethanolamine zwitterion | intracellular | 4.1.1.65 | ACP_1018 or MetaCyc_GKF4_996_MONOMER | -